De Novo Triacylglycerol Biosynthesis TG(a-25:0/i-14:0/19:0) (SMP0039324, PW040228)

Organism: Homo sapiens
Category: Metabolic

Steps
1. NADH + Dihydroxyacetone phosphate + Hydrogen Ion => NAD + Glycerol 3-phosphate; catalyst: Glycerol-3-phosphate dehydrogenase [NAD(+)], cytoplasmic (GPD1)
2. Anteisopentacosanoyl-CoA + Glycerol 3-phosphate => Coenzyme A + LPA(a-25:0/0:0); catalyst: Glycerol-3-phosphate acyltransferase 1, mitochondrial (GPAM)
3. LPA(a-25:0/0:0) + Isotetradecanoyl-CoA => Coenzyme A + PA(a-25:0/i-14:0); catalyst: 1-acyl-sn-glycerol-3-phosphate acyltransferase alpha (AGPAT1)
4. Water + PA(a-25:0/i-14:0) => DG(a-25:0/i-14:0/0:0) + Phosphate; catalyst: Phosphatidate phosphatase LPIN1 (LPIN1)
5. Nonadecanoyl-CoA + DG(a-25:0/i-14:0/0:0) => Coenzyme A + TG(a-25:0/i-14:0/19:0); catalyst: Diacylglycerol O-acyltransferase 1 (DGAT1)

Linked pathways
Glycolysis via Dihydroxyacetone phosphate

Proteins
Glycerol-3-phosphate acyltransferase 1, mitochondrial (GPAM, Q9HCL2); Glycerol-3-phosphate dehydrogenase [NAD(+)], cytoplasmic (GPD1, P21695); 1-acyl-sn-glycerol-3-phosphate acyltransferase alpha (AGPAT1, Q99943); Diacylglycerol O-acyltransferase 1 (DGAT1, O75907); Phosphatidate phosphatase LPIN1 (LPIN1, Q14693)

Metabolites
Anteisopentacosanoyl-CoA; Coenzyme A; DG(a-25:0/i-14:0/0:0); Dihydroxyacetone phosphate; Glycerol 3-phosphate; Hydrogen Ion; Isotetradecanoyl-CoA; LPA(a-25:0/0:0); NAD; NADH; Nonadecanoyl-CoA; PA(a-25:0/i-14:0); Phosphate; TG(a-25:0/i-14:0/19:0); Water

Summary
A triglyceride (TG, triacylglycerol, TAG, or triacylglyceride) is an ester derived from glycerol and three fatty acids. Triglycerides are the main constituents of body fat in humans and other animals, as well as vegetable fat. They are also present in the blood to enable the bidirectional transference of adipose fat and blood glucose from the liver, and are a major component of human skin oils. (Wikipedia) De novo biosynthesis of triglycerides is also known as the phosphatidic acid pathway, and it is mainly associated with the liver and adipose tissue. All membrane-localized enzymes are coloured dark green in the image. First, dihydroxyacetone phosphate (or glycerone phosphate) from glycolysis is used by the cytosolic enzyme glycerol-3-phosphate dehydrogenase [NAD(+)] to synthesize sn-glycerol 3-phosphate. Second, the mitochondrial outer membrane enzyme glycerol-3-phosphate acyltransferase esterifies an acyl-group to the sn-1 position of sn-glycerol 3-phosphate to form 1-acyl-sn-glycerol 3-phosphate (lysophosphatidic acid or LPA). The next three steps are localized to the endoplasmic reticulum membrane. The enzyme 1-acyl-sn-glycerol-3-phosphate acyltransferase converts LPA into phosphatidic acid (1,2-diacyl-sn-glycerol 3-phosphate) by esterifying an acyl-group to the sn-2 position of the glycerol backbone. Next, magnesium-dependent phosphatidate phosphatase catalyzes the conversion of phosphatidic acid into diacylglycerol. Last, the enzyme diacylglycerol O-acyltransferase synthesizes triacylglycerol from diacylglycerol and a fatty acyl-CoA.

References
PMID 18238778, PMID 21873652, PMID 16214399, PMID 8944226, PMID 24549054, PMID 7772607, PMID 14702039, PMID 17974005